AGORA2 Lactobacillus paracasei subsp paracasei Lpp122: Methionine and cysteine metabolism
Organism: Lactobacillus paracasei subsp paracasei Lpp122
19 reactions and 29 genes.
Reactions are grouped by the subsystem they have in other AGORA2 strains.

- 5 Methyltetrahydropteroyltri L glutamate + S-Adenosyl-L-homocysteine + H+ <-> S-Adenosyl-L-methionine + Tetrahydropteroyltri L glutamate in the cytoplasm. Methyltransferase (EC 2.1.1.-), encoded by LPP122_RS09890.
- 3 S-Adenosyl-L-methionine <-> 3 5-Methylthioadenosine + 4 H+ + Nicotianamine in the cytoplasm. S-adenosyl-L-methionine:S-adenosyl-L-methionine 3-amino-3-carboxypropyltransferase, encoded by LPP122_RS05100.
- S-Adenosyl-L-homocysteine + H2O <-> Adenosine + L-homocysteine in the cytoplasm. Adenosylhomocysteinase (EC 3.3.1.1), encoded by LPP122_RS01085 or WP_003662465.1.
- L-homocysteine + L-serine -> L-cystathionine + H2O in the cytoplasm. Cystathionine Beta-Synthase (EC 4.2.1.22), encoded by 1256218.3.1738_5.peg.
- L-cystathionine + H2O -> 2-Oxobutanoate + L-cysteine + Ammonium in the cytoplasm. Cystathionine G-Lyase (EC 4.4.1.1), encoded by LPP122_RS02040.
- L-cysteine + H2O -> Hydrogen sulfide + Ammonium + Pyruvate in the cytoplasm. Cysteine Desulfhydrase (EC 4.4.1.1), encoded by LPP122_RS02040 or WP_016383343.1 or WP_003662769.1 or LPP122_RS05770.
- O-Acetyl-L-serine + Hydrogen sulfide -> Acetate + L-cysteine + H+ in the cytoplasm. cysteine synthase (EC 2.5.1.47), encoded by 1256218.3.1738_5.peg.
- O-Acetyl-L-serine + Reduced thioredoxin + thiosulfate(2-) <-> Acetate + L-cysteine + H+ + Sulfite + Oxidized thioredoxin in the cytoplasm. cysteine synthase (Thiosulfate) (EC 2.5.1.47), encoded by LPP122_RS05100.
- L-Methionine Sulfoxide + Reduced thioredoxin <-> H2O + L-methionine + Oxidized thioredoxin in the cytoplasm. L-methionine-S-oxide reductase, reversible (EC 1.8.4.13, 1.8.4.14), encoded by LPP122_RS08050 or LPP122_RS11645.
- ATP + H2O + L-methionine -> S-Adenosyl-L-methionine + phosphate + Diphosphate in the cytoplasm. Methionine Adenosyltransferase (EC 2.5.1.6), encoded by LPP122_RS00610.
- 5-Methyltetrahydrofolate + L-homocysteine <-> H+ + L-methionine + 5,6,7,8-Tetrahydrofolate in the cytoplasm. 5-MethyltetrahydrofolateL-homocysteine S-methyltransferase (EC 2.1.1.13), no gene assigned.
- L-cystathionine + H2O -> L-homocysteine + Ammonium + Pyruvate in the cytoplasm. cystathionine b-lyase (EC 4.4.1.8), encoded by 1256218.3.1590_18.peg.
- 5 Methyltetrahydropteroyltri L glutamate + L-homocysteine -> L-methionine + Tetrahydropteroyltri L glutamate in the cytoplasm. 5 methyltetrahydropteroyltriglutamate homocysteine S methyltransferase (EC 2.1.1.14), encoded by 1256218.3.681_18.peg.
- S-Adenosyl-L-homocysteine + H2O <-> Adenine + S-Ribosyl-L-homocysteine in the cytoplasm. S-adenosylhomocysteine nucleosidase reversible (EC 3.2.2.9), encoded by LPP122_RS10575 and LPP122_RS10575.
- S-Ribosyl-L-homocysteine -> 4,5-dihydroxy-2,3-pentanedione + L-homocysteine in the cytoplasm. S-ribosylhomocysteine cleavage enzyme (EC 4.4.1.21), encoded by LPP122_RS03325 or WP_003563944.1.
- L-homoserine + Succinyl-CoA -> CoA + O-Succinyl-L-homoserine in the cytoplasm. homoserine O-succinyltransferase (EC 2.3.1.46), encoded by 1256218.3.1737.peg.
- 3-Mercaptolactate + NAD+ <-> H+ + 3-mercaptopyruvate + NADH in the cytoplasm. 3-Mercaptolactate:NAD+ Oxidoreductase (EC 1.1.1.27), encoded by LPP122_RS10675 or WP_003563599.1 or LPP122_RS11015 or WP_003662706.1 or LPP122_RS09845 or LPP122_RS10745.
- Acetyl-CoA + L-serine -> O-Acetyl-L-serine + CoA in the cytoplasm. Serine acetyltransferase (EC 2.3.1.30), encoded by 1256218.3.2095_4.peg or 1256218.3.2337_3.peg or 1256218.3.825_4.peg.
- L-serine -> Ammonium + Pyruvate in the cytoplasm. L-Serine Ammonia-Lyase Ec:4.3.1.17, encoded by LPP122_RS08035 and LPP122_RS08040.